L-proline degradation I in Isoalcanivorax pacificus
Subsystem of Alcanivorax-pacificus (paromita98/RECONSTRUCTION-OF-GENOME-SCALE-METABOLIC-MODEL), a genome-scale metabolic model of Isoalcanivorax pacificus. It holds 8 reactions and 2 genes.

reaction | equation | compartment | EC | gene rule | PMID
L-Glutamate 5-semialdehyde:NAD+ oxidoreductase | H2O + NAD + L-Glutamate5-semialdehyde => 2 H+ + NADH + L-Glutamate | cytosol | 1.2.1.88, 1.5.1.12 | NZ_CP004387_1_1605592_1607118 or NZ_CP004387_1_773321_771885 | -
L-glutamate 5-semialdehyde dehydratase (spontaneous) | L-Glutamate5-semialdehyde => H2O + H+ + 1-Pyrroline-5-carboxylate | cytosol | - | - | -
(S)-1-pyrroline-5-carboxylate:NAD+ oxidoreductase | 2 H2O + NAD + 1-Pyrroline-5-carboxylate => H+ + NADH + L-Glutamate | cytosol | 1.2.1.88, 1.5.1.12 | NZ_CP004387_1_1605592_1607118 or NZ_CP004387_1_773321_771885 | -
(S)-1-pyrroline-5-carboxylate:NADP+ oxidoreductase | 2 H2O + NADP + 1-Pyrroline-5-carboxylate => H+ + L-Glutamate + NADPH | cytosol | 1.2.1.88, 1.5.1.12 | NZ_CP004387_1_1605592_1607118 or NZ_CP004387_1_773321_771885 | -
L-1-Pyrroline-3-hydroxy-5-carboxylate:NAD+ oxidoreductase | 2 H2O + NAD + 3-Hydroxy-L-1-pyrroline-5-carboxylate <=> H+ + NADH + 4-Hydroxy-L-glutamate | cytosol | 1.2.1.88, 1.5.1.12 | NZ_CP004387_1_1605592_1607118 or NZ_CP004387_1_773321_771885 | -
L-1-Pyrroline-3-hydroxy-5-carboxylate:NADP+ oxidoreductase | 2 H2O + NADP + 3-Hydroxy-L-1-pyrroline-5-carboxylate <=> H+ + NADPH + 4-Hydroxy-L-glutamate | cytosol | 1.2.1.88, 1.5.1.12 | NZ_CP004387_1_1605592_1607118 or NZ_CP004387_1_773321_771885 | -
L-erythro-4-Hydroxyglutamate:NAD+ oxidoreductase | 2 H+ + NADH + 4-Hydroxy-L-glutamate <=> H2O + NAD + L-4-Hydroxyglutamatesemialdehyde | cytosol | 1.2.1.88, 1.5.1.12 | NZ_CP004387_1_1605592_1607118 or NZ_CP004387_1_773321_771885 | -
proline oxidase | L-Proline + Ubiquinone-8 => H+ + 1-Pyrroline-5-carboxylate + Ubiquinol-8 | cytosol | 1.5.1.2 | - | -